Fatty acid biosynthesis in Lactobacillus acetotolerans
Subsystem of Lactobacillus acetotolerans strain UBA4840 (Tjmoutinho/Lactobacillus), a genome-scale metabolic model of Lactobacillus acetotolerans. It holds 18 reactions and 4 genes.
The model file names no subsystems; reactions are grouped by the subsystem or pathway that their identifiers have in BiGG, VMH, KEGG or MetaCyc, so a group may be only a fragment of its pathway.

1. Dodecanoyl-[acyl-carrier protein]:malonyl-CoA C-acyltransferase(decarboxylating, oxoacyl- and enoyl-reducing), EC 1.3.1.9, 2.3.1.86
   NADH + 2 H+ + (2E)-Dodecenoyl-[acp] -> NAD + Dodecanoyl-ACP  (cytosol)
   Genes: 1600_._18_._peg_._534

2. dodecanoyl-[acyl-carrier-protein]:malonyl-[acyl-carrier-protein] C-acyltransferase (decarboxylating), EC 2.3.1.179, 2.3.1.180, 2.3.1.41
   Dodecanoyl-ACP + Malonyl-acyl-carrierprotein- -> CO2 + 3-oxotetradecanoyl-acp + ACP  (cytosol)
   Genes: 1600_._18_._peg_._524 and 1600_._18_._peg_._528

3. [Acyl-carrier-protein] acetyltransferase
   CoA + H+ + hexadecanoyl-acp <-> Palmitoyl-CoA + ACP  (cytosol)
   Genes: 1600_._18_._peg_._526

4. Malonyl-CoA:[acyl-carrier-protein] S-malonyltransferase, EC 2.3.1.39, 2.3.1.85, 2.3.1.86
   H+ + Malonyl-CoA + ACP <-> CoA + Malonyl-acyl-carrierprotein-  (cytosol)
   Genes: 1600_._18_._peg_._526

5. butyryl-[acyl-carrier protein]:malonyl-[acyl-carrier-protein] C-acyltransferase (decarboxylating), EC 2.3.1.179, 2.3.1.180, 2.3.1.41
   Butyryl-ACP + Malonyl-acyl-carrierprotein- -> CO2 + 3-Oxohexanoyl-[acp] + ACP  (cytosol)
   Genes: 1600_._18_._peg_._524 and 1600_._18_._peg_._528

6. acetyl-CoA:[acyl-carrier-protein] S-acetyltransferase, EC 2.3.1.179, 2.3.1.180, 2.3.1.38
   Acetyl-CoA + ACP <-> CoA + Acetyl-ACP  (cytosol)
   Genes: 1600_._18_._peg_._524 and 1600_._18_._peg_._528

7. Acyl-[acyl-carrier-protein]:malonyl-[acyl-carrier-protein] C-acyltransferase (decarboxylating), EC 2.3.1.179, 2.3.1.180, 2.3.1.41
   Malonyl-acyl-carrierprotein- + Acetyl-ACP -> CO2 + Acetoacetyl-ACP + ACP  (cytosol)
   Genes: 1600_._18_._peg_._524 and 1600_._18_._peg_._528

8. hexanoyl-[acyl-carrier protein]:malonyl-[acyl-carrier-protein] C-acyltransferase (decarboxylating), EC 2.3.1.179, 2.3.1.180, 2.3.1.41
   H+ + Hexanoyl-ACP + Malonyl-acyl-carrierprotein- -> CO2 + 3-oxooctanoyl-acp + ACP  (cytosol)
   Genes: 1600_._18_._peg_._524 and 1600_._18_._peg_._528

9. Decanoyl-[acyl-carrier protein]:malonyl-[acyl-carrier-protein] C-acyltransferase (decarboxylating), EC 2.3.1.179, 2.3.1.180, 2.3.1.41
   Decanoyl-ACP + Malonyl-acyl-carrierprotein- -> CO2 + 3-oxododecanoyl-acp + ACP  (cytosol)
   Genes: 1600_._18_._peg_._524 and 1600_._18_._peg_._528

10. Tetradecanoyl-[acyl-carrier protein]:malonyl-[acyl-carrier-protein] C-acyltransferase (decarboxylating), EC 2.3.1.179, 2.3.1.180, 2.3.1.41
   Myristoyl-ACP + Malonyl-acyl-carrierprotein- -> CO2 + 3-oxohexadecanoyl-acp + ACP  (cytosol)
   Genes: 1600_._18_._peg_._524 and 1600_._18_._peg_._528

11. Octanoyl-[acyl-carrier protein]:malonyl-[acyl-carrier-protein] C-acyltransferase (decarboxylating), EC 2.3.1.179, 2.3.1.180, 2.3.1.41
   Octanoyl-ACP + Malonyl-acyl-carrierprotein- -> CO2 + 3-oxodecanoyl-acp + ACP  (cytosol)
   Genes: 1600_._18_._peg_._524 and 1600_._18_._peg_._528

12. Decanoyl-[acyl-carrier protein]:malonyl-CoA C-acyltransferase(decarboxylating, oxoacyl- and enoyl-reducing), EC 1.3.1.9, 2.3.1.86
   NADH + 2 H+ + (2E)-Decenoyl-[acp] -> NAD + Decanoyl-ACP  (cytosol)
   Genes: 1600_._18_._peg_._534

13. Butyryl-[acyl-carrier protein]:malonyl-CoA C-acyltransferase(decarboxylating, oxoacyl- and enoyl-reducing), EC 1.3.1.9, 2.3.1.86
   NADH + 2 H+ + But-2-enoyl-[acyl-carrier protein] -> NAD + Butyryl-ACP  (cytosol)
   Genes: 1600_._18_._peg_._534

14. rxn07579, EC 1.3.1.-, 1.3.1.9
   NADH + H+ + (2E)-Octadecenoyl-[acp] <-> NAD + Stearoyl-[acyl-carrier protein]  (cytosol)
   Genes: 1600_._18_._peg_._534

15. Octanoyl-[acyl-carrier protein]:malonyl-CoA C-acyltransferase(decarboxylating, oxoacyl- and enoyl-reducing), EC 1.3.1.9, 2.3.1.86
   NADH + H+ + (2E)-Octenoyl-[acp] -> NAD + Octanoyl-ACP  (cytosol)
   Genes: 1600_._18_._peg_._534

16. Hexadecanoyl-[acyl-carrier protein]:malonyl-CoA C-acyltransferase(decarboxylating, oxoacyl- and enoyl-reducing), EC 1.3.1.9, 2.3.1.86
   NADH + H+ + (2E)-Hexadecenoyl-[acp] -> NAD + hexadecanoyl-acp  (cytosol)
   Genes: 1600_._18_._peg_._534

17. Tetradecanoyl-[acyl-carrier protein]:malonyl-CoA C-acyltransferase(decarboxylating, oxoacyl- and enoyl-reducing), EC 1.3.1.9, 2.3.1.86
   NADH + 2 H+ + (2E)-Tetradecenoyl-[acp] -> NAD + Myristoyl-ACP  (cytosol)
   Genes: 1600_._18_._peg_._534

18. Hexanoyl-[acyl-carrier protein]:malonyl-CoA C-acyltransferase(decarboxylating, oxoacyl- and enoyl-reducing), EC 1.3.1.9, 2.3.1.86
   NADH + H+ + (2E)-Hexenoyl-[acp] -> NAD + Hexanoyl-ACP  (cytosol)
   Genes: 1600_._18_._peg_._534